One subsystem of plastidial_model_duplicated_restricted_media_noATP_UB_5_21d_sbicolor_thylakoid (samseaver/omic_amn_mm), a genome-scale metabolic model of an organism or community that the file does not name: 14 reactions.
The model file names no subsystems; reactions are grouped by the subsystem or pathway that their identifiers have in BiGG, VMH, KEGG or MetaCyc, so a group may be only a fragment of its pathway.

1. rxn04674, EC 2.1.1.163
   S-Adenosyl-L-methionine + Demethylphylloquinone -> S-Adenosyl-homocysteine + Vitamin K1 + H+  (d0)

2. trans-cinnamate,NADPH:oxygen oxidoreductase (4-hydroxylating), EC 1.14.13.11
   NADPH + O2 + H+ + (E)-Cinnamate -> H2O + NADP + 4-Coumarate  (cytosol)

3. L-Tyrosine:2-oxoglutarate aminotransferase, EC 2.6.1.1, 2.6.1.5, 2.6.1.57
   L-Tyrosine + 2-Oxoglutarate -> p-hydroxyphenylpyruvate + L-Glutamate  (d0)

4. L-Tyrosine:2-oxoglutarate aminotransferase, EC 2.6.1.1, 2.6.1.5, 2.6.1.57
   p-hydroxyphenylpyruvate + L-Glutamate -> L-Tyrosine + 2-Oxoglutarate  (d0)

5. 2-succinyl-5-enolpyruvyl-6-hydroxy-3-cyclohexene-1-carboxylate, EC 2.2.1.9
   2-Oxoglutarate + H+ + Isochorismate -> 2-Succinyl-5-enolpyruvyl-6-hydroxy-3-cyclohexene-1-carboxylate + CO2  (d0)

6. 2-succinyl-6-hydroxy-2,4-cyclohexadiene-1-carboxylate synthase, EC 4.2.99.20
   2-Succinyl-5-enolpyruvyl-6-hydroxy-3-cyclohexene-1-carboxylate -> Pyruvate + SHCHC  (d0)

7. O-succinylbenzoate-CoA synthase, EC 4.2.1.113
   SHCHC -> Succinylbenzoate + H2O  (d0)

8. 4-Hydroxyphenylpyruvate:oxygen oxidoreductase, EC 1.13.11.27
   O2 + p-hydroxyphenylpyruvate -> Homogentisate + CO2  (d0)

9. all-trans-nonaprenyl-diphosphate:homogentisate nonaprenyltransferase(decarboxylating), EC 2.5.1.-, 2.5.1.117
   Homogentisate + Solanesyl diphosphate -> 2-Methyl-6-solanyl-1,4-benzoquinol + CO2 + PPi  (d0)

10. Chorismate hydroxymutase, EC 5.4.4.2, 5.4.99.6
   Chorismate -> Isochorismate  (d0)

11. Chorismate hydroxymutase, EC 5.4.4.2, 5.4.99.6
   Isochorismate -> Chorismate  (d0)

12. rxn05023, EC 3.1.2.28
   1,4-Dihydroxy-2-naphthoyl-CoA + H2O -> 1-4-Dihydroxy-2-naphthoate + CoA + H+  (d0)

13. rxn05024, EC 4.1.3.36
   Succinylbenzoyl-CoA + H+ -> H2O + 1,4-Dihydroxy-2-naphthoyl-CoA  (d0)

14. rxn05024, EC 4.1.3.36
   H2O + 1,4-Dihydroxy-2-naphthoyl-CoA -> Succinylbenzoyl-CoA + H+  (d0)

Subsystem: Ubiquinone and other terpenoid-quinone biosynthesis